One subsystem of Path2Models BMID000000142600, a genome-scale metabolic model of Bradyrhizobium oligotrophicum S58: 6 reactions and 14 genes.
The model assigns no subsystems; reactions are grouped by the KEGG pathway of their KEGG reaction, so a group may be only a fragment of its pathway. Arrows are two-way because the pipeline did not curate directions.

- H(+) + glycolate + Cl(-) ⇌ chloroacetate + H2O in the intracellular. Chloroacetic acid halidohydrolase (EC 3.8.1.10, 3.8.1.2, 3.8.1.3, 3.8.1.9), encoded by S58_RS18250 [S58_37310] or S58_RS26160 [S58_53380] or S58_RS30990 [S58_63280].
- 2 H(+) + reduced ferredoxin + H2O + ATP + acetylene ⇌ oxidized ferredoxin + ADP + phosphate + ethene in the intracellular. reduced ferredoxin:acetylene oxidoreductase (ATP-hydrolysing) (EC 1.18.6.1), encoded by nifH [S58_22660] or nifD [S58_22670] or nifK [S58_22680] or nifH [S58_23100] or nifW [S58_23150].
- H(+) + NADH(2-) + trans-3-Chloroallyl aldehyde ⇌ 3-chloroprop-2-en-1-ol + NAD(+) in the intracellular. trans-3-Chloro-2-propene-1-ol:NAD+ oxidoreductase (EC 1.1.1.1), encoded by S58_RS07185 [S58_14630] or S58_RS10905 [S58_22220] or S58_RS11750 [S58_23950] or S58_RS12330 [S58_25150] or adhP [S58_47430] or S58_RS32845 [S58_67030].
- H(+) + NADH(2-) + cis-3-Chloroallyl aldehyde ⇌ cis-3-chloroprop-2-en-1-ol + NAD(+) in the intracellular. cis-3-chloro-2-propene-1-ol:NAD+ oxidoreductase (EC 1.1.1.1), encoded by S58_RS07185 [S58_14630] or S58_RS10905 [S58_22220] or S58_RS11750 [S58_23950] or S58_RS12330 [S58_25150] or adhP [S58_47430] or S58_RS32845 [S58_67030].
- 2 H(+) + chloroacetaldehyde + 2 ferrocytochrome c ⇌ 2 ferricytochrome c + 2-chloroethanol in the intracellular. 2-chloroethanol:cytochrome c oxidoreductase (EC 1.1.2.8), encoded by S58_RS10935 [S58_22280].
- 2 H(+) + 2 a reduced cytochrome cL + chloroacetaldehyde ⇌ 2-chloroethanol + 2 Cytochrome cL in the intracellular. 2-chloroethanol:cytochrome c oxidoreductase (EC 1.1.2.7), encoded by S58_RS10935 [S58_22280].

Genes: S58_RS18250, S58_RS26160, S58_RS30990, nifH, nifD, nifK, nifW, S58_RS07185, S58_RS10905, S58_RS11750, S58_RS12330, adhP, S58_RS32845, S58_RS10935

Subsystem: Chloroalkane and chloroalkene degradation